Pathway: 2-Oxocarboxylic acid metabolism - Rubellicoccus peritrichatus
KEGG pathway puo01210
Organism: Rubellicoccus peritrichatus (Prokaryotes > Bacteria > Verrucomicrobiota > Rubellicoccus)
The steps and any description are KEGG's general ones. This genome's genes are matched to them by orthology.
Class: Pathway map

2-Oxocarboxylic acids, also called 2-oxo acids and alpha-keto acids, are the most elementary set of metabolites that includes pyruvate (2-oxopropanoate), 2-oxobutanoate, oxaloacetate (2-oxosuccinate) and 2-oxoglutarate. This diagram illustrates the architecture of chain extension and modification reaction modules for 2-oxocarboxylic acids. The chain extension module RM001 is a tricarboxylic pathway where acetyl-CoA derived carbon is used to extend the chain length by one. The chain modification modules RM002 (including RM032) and RM033, together with a reductive amination step (RC00006 or RC00036), generate basic and branched-chain amino acids, respectively. The modification module RM030 is used in the biosynthesis of glucosinolates, a class of plant secondary metabolites, for conversion to oxime followed by addition of thio-glucose moiety. Furthermore, the chain extension from 2-oxoadipate to 2-oxosuberate is followed by coenzyme B biosynthesis in methonogenic archaea.

Valine/isoleucine biosynthesis, pyruvate => valine / 2-oxobutanoate => isoleucine (module M00019, complete in this genome)
1. Pyruvate => (S)-2-Acetolactate. (S)-2-Acetolactate + CO2 <=> 2 Pyruvate (R00226, EC 2.2.1.6). Catalysed by acetolactate synthase I/II/III large subunit: ilvB (RZN69_11730); acetolactate synthase I/III small subunit: ilvN (RZN69_09450).
2. (S)-2-Acetolactate <=> 3-Hydroxy-3-methyl-2-oxobutanoic acid (R05071, EC 1.1.1.86). Catalysed by ketol-acid reductoisomerase: ilvC (RZN69_09455).
3. 3-Hydroxy-3-methyl-2-oxobutanoic acid => (R)-2,3-Dihydroxy-3-methylbutanoate. (R)-2,3-Dihydroxy-3-methylbutanoate + NADP+ <=> 3-Hydroxy-3-methyl-2-oxobutanoic acid + NADPH + H+ (R04440, EC 1.1.1.86). Catalysed by ketol-acid reductoisomerase: ilvC.
Alternative to steps 2-3: (S)-2-Acetolactate => (R)-2,3-Dihydroxy-3-methylbutanoate. (R)-2,3-Dihydroxy-3-methylbutanoate + NADP+ <=> (S)-2-Acetolactate + NADPH + H+ (R04439, EC 1.1.1.86). Catalysed by ketol-acid reductoisomerase: ilvC.
4. (R)-2,3-Dihydroxy-3-methylbutanoate => 3-Methyl-2-oxobutanoic acid. (R)-2,3-Dihydroxy-3-methylbutanoate <=> 3-Methyl-2-oxobutanoic acid + H2O (R04441, EC 4.2.1.9). Catalysed by dihydroxy-acid dehydratase: ilvD (RZN69_00700).
5. 3-Methyl-2-oxobutanoic acid <=> L-Valine. L-Valine + 2-Oxoglutarate <=> 3-Methyl-2-oxobutanoic acid + L-Glutamate (R01214, EC 2.6.1.42). Catalysed by branched-chain amino acid aminotransferase: ilvE (RZN69_04000).
6. New starting compound: 2-Oxobutanoate => (S)-2-Aceto-2-hydroxybutanoate. Pyruvate + 2-Oxobutanoate <=> (S)-2-Aceto-2-hydroxybutanoate + CO2 (R08648, EC 2.2.1.6). Catalysed by acetolactate synthase I/II/III large subunit: ilvB; acetolactate synthase I/III small subunit: ilvN.
7. (S)-2-Aceto-2-hydroxybutanoate <=> (R)-3-Hydroxy-3-methyl-2-oxopentanoate (R05069, EC 1.1.1.86). Catalysed by ketol-acid reductoisomerase: ilvC.
8. (R)-3-Hydroxy-3-methyl-2-oxopentanoate => (R)-2,3-Dihydroxy-3-methylpentanoate. (R)-2,3-Dihydroxy-3-methylpentanoate + NADP+ <=> (R)-3-Hydroxy-3-methyl-2-oxopentanoate + NADPH + H+ (R05068, EC 1.1.1.86). Catalysed by ketol-acid reductoisomerase: ilvC.
9. (R)-2,3-Dihydroxy-3-methylpentanoate => (S)-3-Methyl-2-oxopentanoic acid. (R)-2,3-Dihydroxy-3-methylpentanoate <=> (S)-3-Methyl-2-oxopentanoic acid + H2O (R05070, EC 4.2.1.9). Catalysed by dihydroxy-acid dehydratase: ilvD.
10. (S)-3-Methyl-2-oxopentanoic acid <=> L-Isoleucine. L-Isoleucine + 2-Oxoglutarate <=> (S)-3-Methyl-2-oxopentanoic acid + L-Glutamate (R02199, EC 2.6.1.42). Catalysed by branched-chain amino acid aminotransferase: ilvE.

Citrate cycle, first carbon oxidation, oxaloacetate => 2-oxoglutarate (module M00010, complete in this genome)
1. Oxaloacetate + Acetyl-CoA => Citrate. Citrate + CoA <=> Acetyl-CoA + H2O + Oxaloacetate (R00351, EC 2.3.3.1). Catalysed by citrate synthase: RZN69_13170.
2. Citrate => Isocitrate. Citrate <=> cis-Aconitate + H2O (R01325, EC 4.2.1.3). Catalysed by aconitate hydratase A / 2-methylisocitrate dehydratase: acnA (RZN69_01560). Then: Isocitrate <=> cis-Aconitate + H2O (R01900, EC 4.2.1.3). Catalysed by aconitate hydratase A / 2-methylisocitrate dehydratase: acnA. Alternatively: Citrate <=> Isocitrate (R01324, EC 4.2.1.3). Catalysed by aconitate hydratase A / 2-methylisocitrate dehydratase: acnA.
3. Isocitrate => 2-Oxoglutarate. Isocitrate + NADP+ <=> Oxalosuccinate + NADPH + H+ (R01899, EC 1.1.1.42). Catalysed by isocitrate dehydrogenase: RZN69_09745. Then: Oxalosuccinate <=> 2-Oxoglutarate + CO2 (R00268, EC 1.1.1.42). Catalysed by isocitrate dehydrogenase: RZN69_09745. Alternatively: Isocitrate + NADP+ <=> 2-Oxoglutarate + CO2 + NADPH + H+ (R00267, EC 1.1.1.42). Catalysed by isocitrate dehydrogenase: RZN69_09745.

Ornithine biosynthesis, glutamate => ornithine (module M00028, complete in this genome)
1. L-Glutamate => N-Acetyl-L-glutamate. Acetyl-CoA + L-Glutamate <=> CoA + N-Acetyl-L-glutamate (R00259, EC 2.3.1.1). Catalysed by glutamate N-acetyltransferase / amino-acid N-acetyltransferase: argJ (RZN69_03235); amino-acid N-acetyltransferase: argA (RZN69_09125); N-acetylglutamate synthase: RZN69_21145.
2. N-Acetyl-L-glutamate => N-Acetyl-L-glutamate 5-phosphate. ATP + N-Acetyl-L-glutamate <=> ADP + N-Acetyl-L-glutamate 5-phosphate (R02649, EC 2.7.2.8). Catalysed by acetylglutamate kinase: argB (RZN69_03230).
3. N-Acetyl-L-glutamate 5-phosphate => N-Acetyl-L-glutamate 5-semialdehyde. N-Acetyl-L-glutamate 5-semialdehyde + Orthophosphate + NADP+ <=> N-Acetyl-L-glutamate 5-phosphate + NADPH + H+ (R03443, EC 1.2.1.38). Catalysed by N-acetyl-gamma-glutamyl-phosphate reductase: argC (RZN69_03240).
4. N-Acetyl-L-glutamate 5-semialdehyde => N-Acetylornithine. N-Acetylornithine + 2-Oxoglutarate <=> N-Acetyl-L-glutamate 5-semialdehyde + L-Glutamate (R02283, EC 2.6.1.11). Catalysed by acetylornithine/N-succinyldiaminopimelate aminotransferase: RZN69_03225.
5. N-Acetylornithine => L-Ornithine. N-Acetylornithine + L-Glutamate <=> L-Ornithine + N-Acetyl-L-glutamate (R02282, EC 2.3.1.35). Catalysed by glutamate N-acetyltransferase / amino-acid N-acetyltransferase: argJ.

Leucine biosynthesis, 2-oxoisovalerate => 2-oxoisocaproate (module M00432, complete in this genome)
1. 3-Methyl-2-oxobutanoic acid + Acetyl-CoA => alpha-Isopropylmalate. alpha-Isopropylmalate + CoA <=> Acetyl-CoA + 3-Methyl-2-oxobutanoic acid + H2O (R01213, EC 2.3.3.13). Catalysed by 2-isopropylmalate synthase: leuA (RZN69_05565), cimA (RZN69_06485).
2. alpha-Isopropylmalate => (2R,3S)-3-Isopropylmalate. alpha-Isopropylmalate <=> 2-Isopropylmaleate + H2O (R03968, EC 4.2.1.33). Catalysed by 3-isopropylmalate/(R)-2-methylmalate dehydratase large subunit: leuC (RZN69_01390); 3-isopropylmalate/(R)-2-methylmalate dehydratase small subunit: leuD (RZN69_01405). Then: (2R,3S)-3-Isopropylmalate <=> 2-Isopropylmaleate + H2O (R04001, EC 4.2.1.33). Catalysed by 3-isopropylmalate/(R)-2-methylmalate dehydratase large subunit: leuC; 3-isopropylmalate/(R)-2-methylmalate dehydratase small subunit: leuD.
3. (2R,3S)-3-Isopropylmalate => 4-Methyl-2-oxopentanoate. (2R,3S)-3-Isopropylmalate + NAD+ <=> (2S)-2-Isopropyl-3-oxosuccinate + NADH + H+ (R04426, EC 1.1.1.85). Catalysed by 3-isopropylmalate dehydrogenase: leuB (RZN69_15255). Then: 4-Methyl-2-oxopentanoate + CO2 <=> (2S)-2-Isopropyl-3-oxosuccinate (R01652). Non-enzymatic.

Pyruvate oxidation, pyruvate => acetyl-CoA (module M00307, complete in this genome)
1. Pyruvate + Thiamin diphosphate => 2-(alpha-Hydroxyethyl)thiamine diphosphate. Pyruvate + Thiamin diphosphate <=> 2-(alpha-Hydroxyethyl)thiamine diphosphate + CO2 (R00014, EC 1.2.4.1, 2.2.1.6). Catalysed by pyruvate dehydrogenase E1 component subunit alpha: pdhA (RZN69_04895); pyruvate dehydrogenase E1 component subunit beta: RZN69_04890; acetolactate synthase I/II/III large subunit: ilvB; acetolactate synthase I/III small subunit: ilvN.
2. 2-(alpha-Hydroxyethyl)thiamine diphosphate + Enzyme N6-(lipoyl)lysine <=> [Dihydrolipoyllysine-residue acetyltransferase] S-acetyldihydrolipoyllysine + Thiamin diphosphate (R03270, EC 1.2.4.1). Catalysed by pyruvate dehydrogenase E1 component subunit alpha: pdhA; pyruvate dehydrogenase E1 component subunit beta: RZN69_04890.
3. [Dihydrolipoyllysine-residue acetyltransferase] S-acetyldihydrolipoyllysine => Acetyl-CoA + Enzyme N6-(dihydrolipoyl)lysine. Acetyl-CoA + Enzyme N6-(dihydrolipoyl)lysine <=> CoA + [Dihydrolipoyllysine-residue acetyltransferase] S-acetyldihydrolipoyllysine (R02569, EC 2.3.1.12). Catalysed by pyruvate dehydrogenase E2 component (dihydrolipoyllysine-residue acetyltransferase): RZN69_04885.
Alternative to steps 1-3: Pyruvate => Acetyl-CoA. Pyruvate + CoA + NAD+ <=> Acetyl-CoA + CO2 + NADH + H+ (R00209, EC 1.2.1.104). Catalysed by pyruvate dehydrogenase E1 component subunit alpha: pdhA; pyruvate dehydrogenase E1 component subunit beta: RZN69_04890; dihydrolipoyl dehydrogenase: lpdA (RZN69_03910), lpdA (RZN69_07745); pyruvate dehydrogenase E2 component (dihydrolipoyllysine-residue acetyltransferase): RZN69_04885. Alternatively: 2 Reduced ferredoxin + Acetyl-CoA + CO2 + 2 H+ <=> 2 Oxidized ferredoxin + Pyruvate + CoA (R01196, EC 1.2.7.1). Catalysed by pyruvate-ferredoxin/flavodoxin oxidoreductase: nifJ (RZN69_07825). Alternatively: Pyruvate + CoA + Oxidized flavodoxin <=> Acetyl-CoA + CO2 + Reduced flavodoxin (R10866, EC 1.2.8.1). Catalysed by pyruvate-ferredoxin/flavodoxin oxidoreductase: nifJ.
4. Enzyme N6-(dihydrolipoyl)lysine => Enzyme N6-(lipoyl)lysine. Enzyme N6-(dihydrolipoyl)lysine + NAD+ <=> Enzyme N6-(lipoyl)lysine + NADH + H+ (R07618, EC 1.8.1.4). Catalysed by dihydrolipoyl dehydrogenase: lpdA.

Isoleucine biosynthesis, pyruvate => 2-oxobutanoate (module M00535, partly present)
1. Pyruvate => (R)-2-Methylmalate. Reaction R07399. No gene is listed for this step.
2. (R)-2-Methylmalate => 2-Methylmaleate. (R)-2-Methylmalate <=> 2-Methylmaleate + H2O (R03896, EC 4.2.1.35). Catalysed by 3-isopropylmalate/(R)-2-methylmalate dehydratase large subunit: leuC; 3-isopropylmalate/(R)-2-methylmalate dehydratase small subunit: leuD.
3. 2-Methylmaleate => D-erythro-3-Methylmalate. 2-Methylmaleate + H2O <=> D-erythro-3-Methylmalate (R03898, EC 4.2.1.35). Catalysed by 3-isopropylmalate/(R)-2-methylmalate dehydratase large subunit: leuC; 3-isopropylmalate/(R)-2-methylmalate dehydratase small subunit: leuD.
4. D-erythro-3-Methylmalate => 2-Oxobutanoate. 2-Oxobutanoate + CO2 + NADH + H+ <=> D-erythro-3-Methylmalate + NAD+ (R00994, EC 1.1.1.85). Catalysed by 3-isopropylmalate dehydrogenase: leuB.

Further reactions
L-Aspartate => 4-Phospho-L-aspartate. ATP + L-Aspartate <=> ADP + 4-Phospho-L-aspartate (R00480, EC 2.7.2.4). Catalysed by aspartate kinase: RZN69_01745.
Links 2-Oxoglutarate + L-Phenylalanine and L-Glutamate + Phenylpyruvate. L-Phenylalanine + 2-Oxoglutarate <=> Phenylpyruvate + L-Glutamate (R00694, EC 2.6.1.1). Catalysed by aspartate aminotransferase: RZN69_09750.
Links 2-Oxoglutarate + L-Tyrosine and L-Glutamate + 3-(4-Hydroxyphenyl)pyruvate. L-Tyrosine + 2-Oxoglutarate <=> 3-(4-Hydroxyphenyl)pyruvate + L-Glutamate (R00734, EC 2.6.1.1). Catalysed by aspartate aminotransferase: RZN69_09750.
2-Oxoglutarate => Succinyl-CoA. 2-Oxoglutarate + CoA + NAD+ <=> Succinyl-CoA + CO2 + NADH + H+ (R08549, EC 1.2.1.105). Catalysed by 2-oxoglutarate dehydrogenase E1 component: RZN69_03900; dihydrolipoyl dehydrogenase: lpdA; 2-oxoglutarate dehydrogenase E2 component (dihydrolipoamide succinyltransferase): odhB (RZN69_03905).
2-Oxoadipate => Glutaryl-CoA. 2-Oxoadipate + CoA + NAD+ <=> Glutaryl-CoA + CO2 + NADH + H+ (R01933, EC 1.2.1.-). Catalysed by dihydrolipoyl dehydrogenase: lpdA; 2-oxoglutarate dehydrogenase E2 component (dihydrolipoamide succinyltransferase): odhB.
2-Oxoadipate <=> L-2-Aminoadipate. L-2-Aminoadipate + 2-Oxoglutarate <=> 2-Oxoadipate + L-Glutamate (R01939, EC 2.6.1.39). Catalysed by 2-aminoadipate transaminase: RZN69_20720.
(S)-2-Acetolactate => (R)-Acetoin. (S)-2-Acetolactate <=> (R)-Acetoin + CO2 (R02948, EC 4.1.1.5). Catalysed by acetolactate decarboxylase: budA (RZN69_05145).
3-Methyl-2-oxobutanoic acid => 2-Methylpropanoyl-CoA. 3-Methyl-2-oxobutanoic acid + CoA + NAD+ <=> 2-Methylpropanoyl-CoA + CO2 + NADH + H+ (R01210, EC 1.2.1.25). Catalysed by dihydrolipoyl dehydrogenase: lpdA.
2-Oxobutanoate <=> (S)-2-Aminobutanoate. (S)-2-Aminobutanoate + 2-Oxoglutarate <=> 2-Oxobutanoate + L-Glutamate (R10991, EC 2.6.1.42). Catalysed by branched-chain amino acid aminotransferase: ilvE.
(S)-3-Methyl-2-oxopentanoic acid => (S)-2-Methylbutanoyl-CoA. (S)-3-Methyl-2-oxopentanoic acid + CoA + NAD+ <=> (S)-2-Methylbutanoyl-CoA + CO2 + NADH + H+ (R03171, EC 1.2.1.25). Catalysed by dihydrolipoyl dehydrogenase: lpdA.
Oxaloacetate <=> L-Aspartate. L-Aspartate + 2-Oxoglutarate <=> Oxaloacetate + L-Glutamate (R00355, EC 2.6.1.1). Catalysed by aspartate aminotransferase: RZN69_09750.
alpha-Isopropylmalate => (2R,3S)-3-Isopropylmalate. (2R,3S)-3-Isopropylmalate <=> alpha-Isopropylmalate (R10170, EC 4.2.1.33). Catalysed by 3-isopropylmalate/(R)-2-methylmalate dehydratase large subunit: leuC; 3-isopropylmalate/(R)-2-methylmalate dehydratase small subunit: leuD.
(2R,3S)-3-Isopropylmalate => 4-Methyl-2-oxopentanoate. (2R,3S)-3-Isopropylmalate + NAD+ <=> 4-Methyl-2-oxopentanoate + CO2 + NADH + H+ (R10052, EC 1.1.1.85). Catalysed by 3-isopropylmalate dehydrogenase: leuB.
4-Methyl-2-oxopentanoate <=> L-Leucine. L-Leucine + 2-Oxoglutarate <=> 4-Methyl-2-oxopentanoate + L-Glutamate (R01090, EC 2.6.1.42). Catalysed by branched-chain amino acid aminotransferase: ilvE.
4-Methyl-2-oxopentanoate => 3-Methylbutanoyl-CoA. 4-Methyl-2-oxopentanoate + CoA + NAD+ <=> 3-Methylbutanoyl-CoA + CO2 + NADH + H+ (R01651, EC 1.2.1.25). Catalysed by dihydrolipoyl dehydrogenase: lpdA.
L-Alanine <=> Pyruvate. L-Alanine + Glyoxylate <=> Pyruvate + Glycine (R00369, EC 2.6.1.-). Catalysed by 2-aminoadipate transaminase: RZN69_20720.
2-(2'-Methylthio)ethylmalic acid <=> 3-(2'-Methylthio)ethylmalic acid (R08620, EC 4.2.1.170). Catalysed by 3-isopropylmalate/(R)-2-methylmalate dehydratase large subunit: leuC.
Links 2-Oxo-5-methylthiopentanoic acid and Homomethionine. 2-Oxo-5-methylthiopentanoic acid + L-Amino acid <=> Homomethionine + 2-Oxo acid (R08622, EC 2.6.1.-). Catalysed by branched-chain amino acid aminotransferase: ilvE.
2-(3'-Methylthio)propylmalic acid <=> 3-(3'-Methylthio)propylmalic acid (R08624, EC 4.2.1.170). Catalysed by 3-isopropylmalate/(R)-2-methylmalate dehydratase large subunit: leuC.
Links 2-Oxo-6-methylthiohexanoic acid and Dihomomethionine. 2-Oxo-6-methylthiohexanoic acid + L-Amino acid <=> Dihomomethionine + 2-Oxo acid (R08626, EC 2.6.1.-). Catalysed by branched-chain amino acid aminotransferase: ilvE.
2-(4'-Methylthio)butylmalic acid <=> 3-(4'-Methylthio)butylmalic acid (R08628, EC 4.2.1.170). Catalysed by 3-isopropylmalate/(R)-2-methylmalate dehydratase large subunit: leuC.
2-(5'-Methylthio)pentylmalic acid <=> 3-(5'-Methylthio)pentylmalic acid (R08634, EC 4.2.1.170). Catalysed by 3-isopropylmalate/(R)-2-methylmalate dehydratase large subunit: leuC.
2-(6'-Methylthio)hexylmalic acid <=> 3-(6'-Methylthio)hexylmalic acid (R08641, EC 4.2.1.170). Catalysed by 3-isopropylmalate/(R)-2-methylmalate dehydratase large subunit: leuC.
2-(7'-Methylthio)heptylmalic acid <=> 3-(7'-Methylthio)heptylmalic acid (R08645, EC 4.2.1.170). Catalysed by 3-isopropylmalate/(R)-2-methylmalate dehydratase large subunit: leuC.

Modules complete in this genome
Valine/isoleucine biosynthesis, pyruvate => valine / 2-oxobutanoate => isoleucine (M00019)
Ornithine biosynthesis, glutamate => ornithine (M00028)
Citrate cycle, first carbon oxidation, oxaloacetate => 2-oxoglutarate (M00010)
Citrate cycle, second carbon oxidation, 2-oxoglutarate => oxaloacetate (M00011)
Leucine biosynthesis, 2-oxoisovalerate => 2-oxoisocaproate (M00432)
Pyruvate oxidation, pyruvate => acetyl-CoA (M00307)

Related pathways
Citrate cycle (TCA cycle); Arginine biosynthesis; Alanine, aspartate and glutamate metabolism; Glycine, serine and threonine metabolism; Cysteine and methionine metabolism; Valine, leucine and isoleucine biosynthesis; Lysine biosynthesis; Lysine degradation; Pyruvate metabolism; Propanoate metabolism; Methane metabolism
